# De Novo Triacylglycerol Biosynthesis TG(20:3(5Z,8Z,11Z)/18:3(9Z,12Z,15Z)/22:2(13Z,16Z)) (SMP0023315, PW024190)

Organism: Homo sapiens
Category: Metabolic

## Summary
A triglyceride (TG, triacylglycerol, TAG, or triacylglyceride) is an ester derived from glycerol and three fatty acids. Triglycerides are the main constituents of body fat in humans and other animals, as well as vegetable fat. They are also present in the blood to enable the bidirectional transference of adipose fat and blood glucose from the liver, and are a major component of human skin oils. (Wikipedia) De novo biosynthesis of triglycerides is also known as the phosphatidic acid pathway, and it is mainly associated with the liver and adipose tissue. All membrane-localized enzymes are coloured dark green in the image. First, dihydroxyacetone phosphate (or glycerone phosphate) from glycolysis is used by the cytosolic enzyme glycerol-3-phosphate dehydrogenase [NAD(+)] to synthesize sn-glycerol 3-phosphate. Second, the mitochondrial outer membrane enzyme glycerol-3-phosphate acyltransferase esterifies an acyl-group to the sn-1 position of sn-glycerol 3-phosphate to form 1-acyl-sn-glycerol 3-phosphate (lysophosphatidic acid or LPA). The next three steps are localized to the endoplasmic reticulum membrane. The enzyme 1-acyl-sn-glycerol-3-phosphate acyltransferase converts LPA into phosphatidic acid (1,2-diacyl-sn-glycerol 3-phosphate) by esterifying an acyl-group to the sn-2 position of the glycerol backbone. Next, magnesium-dependent phosphatidate phosphatase catalyzes the conversion of phosphatidic acid into diacylglycerol. Last, the enzyme diacylglycerol O-acyltransferase synthesizes triacylglycerol from diacylglycerol and a fatty acyl-CoA.

## Steps
1. NADH + Dihydroxyacetone phosphate + Hydrogen Ion => NAD + Glycerol 3-phosphate; catalysed by Glycerol-3-phosphate dehydrogenase [NAD(+)], cytoplasmic (GPD1)
2. Meadoyl-CoA + Glycerol 3-phosphate => Coenzyme A + LPA(20:3(5Z,8Z,11Z)/0:0); catalysed by Glycerol-3-phosphate acyltransferase 1, mitochondrial (GPAM)
3. alpha-Linolenoyl-CoA + LPA(20:3(5Z,8Z,11Z)/0:0) => Coenzyme A + PA(20:3(5Z,8Z,11Z)/18:3(9Z,12Z,15Z)); catalysed by 1-acyl-sn-glycerol-3-phosphate acyltransferase alpha (AGPAT1)
4. Water + PA(20:3(5Z,8Z,11Z)/18:3(9Z,12Z,15Z)) => Phosphate + DG(20:3(5Z,8Z,11Z)/18:3(9Z,12Z,15Z)/0:0); catalysed by Phosphatidate phosphatase LPIN1 (LPIN1)
5. Docosadienoyl-CoA + DG(20:3(5Z,8Z,11Z)/18:3(9Z,12Z,15Z)/0:0) => Coenzyme A + TG(20:3(5Z,8Z,11Z)/18:3(9Z,12Z,15Z)/22:2(13Z,16Z)); catalysed by Diacylglycerol O-acyltransferase 1 (DGAT1)

## Linked pathways
Glycolysis via Dihydroxyacetone phosphate

## Proteins
Glycerol-3-phosphate acyltransferase 1, mitochondrial (GPAM, Q9HCL2); Glycerol-3-phosphate dehydrogenase [NAD(+)], cytoplasmic (GPD1, P21695); 1-acyl-sn-glycerol-3-phosphate acyltransferase alpha (AGPAT1, Q99943); Diacylglycerol O-acyltransferase 1 (DGAT1, O75907); Phosphatidate phosphatase LPIN1 (LPIN1, Q14693)

## Metabolites
Coenzyme A; DG(20:3(5Z,8Z,11Z)/18:3(9Z,12Z,15Z)/0:0); Dihydroxyacetone phosphate; Docosadienoyl-CoA; Glycerol 3-phosphate; Hydrogen Ion; LPA(20:3(5Z,8Z,11Z)/0:0); Meadoyl-CoA; NAD; NADH; PA(20:3(5Z,8Z,11Z)/18:3(9Z,12Z,15Z)); Phosphate; TG(20:3(5Z,8Z,11Z)/18:3(9Z,12Z,15Z)/22:2(13Z,16Z)); Water; alpha-Linolenoyl-CoA

## References
PMID 18238778, PMID 21873652, PMID 16214399, PMID 8944226, PMID 24549054, PMID 7772607, PMID 14702039, PMID 17974005